# Cardiolipin Biosynthesis CL(18:2(9Z,12Z)/18:1(9Z)/16:0/20:3(11Z,14Z,17Z)) (SMP0657307)

Organism: Rattus norvegicus
Category: Metabolite Pathway / Metabolic
Propagated by homology from SMP0217406

## Summary
Cardiolipin (CL) is an important component of the inner mitochondrial membrane where it constitutes about 20% of the total lipid composition. It is essential for the optimal function of numerous enzymes that are involved in mitochondrial energy metabolism (Wikipedia). Cardiolipin biosynthesis occurs mainly in the mitochondria, but there also exists an alternative synthesis route for CDP-diacylglycerol that takes place in the endoplasmic reticulum. This second route may supplement this pathway. All membrane-localized enzymes are coloured dark green in the image. First, dihydroxyacetone phosphate (or glycerone phosphate) from glycolysis is used by the cytosolic enzyme glycerol-3-phosphate dehydrogenase [NAD(+)] to synthesize sn-glycerol 3-phosphate. Second, the mitochondrial outer membrane enzyme glycerol-3-phosphate acyltransferase esterifies an acyl-group to the sn-1 position of sn-glycerol 3-phosphate to form 1-acyl-sn-glycerol 3-phosphate (lysophosphatidic acid or LPA). Third, the enzyme 1-acyl-sn-glycerol-3-phosphate acyltransferase converts LPA into phosphatidic acid (PA or 1,2-diacyl-sn-glycerol 3-phosphate) by esterifying an acyl-group to the sn-2 position of the glycerol backbone. PA is then transferred to the inner mitochondrial membrane to continue cardiolipin synthesis. Fourth, magnesium-dependent phosphatidate cytidylyltransferase catalyzes the conversion of PA into CDP-diacylglycerol. Fifth, CDP-diacylglycerol--glycerol-3-phosphate 3-phosphatidyltransferase synthesizes phosphatidylglycerophosphate (PGP). Sixth, phosphatidylglycerophosphatase and protein-tyrosine phosphatase dephosphorylates PGP to form phosphatidylglycerol (PG). Last, cardiolipin synthase catalyzes the synthesis of cardiolipin by transferring a phosphatidyl group from a second CDP-diacylglycerol to PG. It requires a divalent metal cation cofactor.

## References
PMID 15057822, PMID 22673903, PMID 15489334, PMID 15632090